Fatty acid oxidation in Enterococcus cecorum DSM 20682 = ATCC 43198
Subsystem of AGORA 1.03 Enterococcus cecorum DSM 20682 = ATCC 43198, a genome-scale metabolic model of Enterococcus cecorum DSM 20682 = ATCC 43198. It holds 3 reactions and 4 genes.

1. Acetyl Coenzyme A Carboxylase (ACCOAC), EC 6.4.1.2
   Acetyl-CoA + ATP + Bicarbonate -> ADP + H+ + Malonyl-CoA + phosphate  (cytosol)
   Genes: g.29600.CDS.1905

2. Malonyl Coenzyme A-Acp Transacylase (MCOATA), EC 2.3.1.-, 2.3.1.0, 2.3.1.39
   acyl carrier protein + Malonyl-CoA <-> CoA + Malonyl-[acyl-carrier protein]  (cytosol)
   Genes: g.29600.CDS.2049

3. Acetyl Coenzyme A Acp Transacylase (ACOATA), EC 2.3.1.-, 2.3.1.179, 2.3.1.180
   acyl carrier protein + Acetyl-CoA <-> Acetyl-ACP + CoA  (cytosol)
   Genes: g.29600.CDS.2071 and g.29600.CDS.2173